Streptomycin biosynthesis in Xanthomonas hortorum pv. gardneri
Subsystem of KBase model GCF_001908775.1, a genome-scale metabolic model of Xanthomonas hortorum pv. gardneri. It holds 6 reactions and 7 genes.
The model file names no subsystems; reactions are grouped by the subsystem or pathway that their identifiers have in BiGG, VMH, KEGG or MetaCyc, so a group may be only a fragment of its pathway.

reaction | equation | compartment | EC | gene rule | PMID
rxn01675_c0: dTTP:alpha-D-glucose-1-phosphate thymidylyltransferase | Glucose-1-phosphate + TTP ⇌ PPi + dTDPglucose | cytosol | 2.7.7.24 | BI317_RS04160 | -
rxn01997_c0: dTDPglucose 4,6-hydro-lyase | dTDPglucose → H2O + dTDP-4-oxo-6-deoxy-D-glucose | cytosol | 4.2.1.46 | BI317_RS04155 | -
rxn02000_c0: dTDP-4-dehydro-6-deoxy-D-glucose 3,5-epimerase | dTDP-4-oxo-6-deoxy-D-glucose ⇌ dTDP-4-oxo-L-rhamnose | cytosol | 5.1.3.13 | BI317_RS12580 and BI317_RS04165 | -
rxn02003_c0: dTDP-6-deoxy-L-mannose:NADP+ 4-oxidoreductase | NADP + dTDP-rhamnose ⇌ NADPH + H+ + dTDP-4-oxo-L-rhamnose | cytosol | 1.1.1.133 | BI317_RS04170 | -
rxn00883_c0: 1D-myo-Inositol 3-phosphate phosphohydrolase | H2O + Inositol 3-phosphate → Phosphate + L-Inositol | cytosol | 3.1.3.25 | BI317_RS11235 | -
rxn00216_c0: ATP:D-glucose 6-phosphotransferase | ATP + D-Glucose ⇌ ADP + H+ + D-glucose-6-phosphate | cytosol | 2.7.1.1, 2.7.1.2 | BI317_RS11965 | -

Genes: BI317_RS12580, BI317_RS04165, BI317_RS04155, BI317_RS04160, BI317_RS11235, BI317_RS11965, BI317_RS04170